One subsystem of Path2Models BMID000000141486, a genome-scale metabolic model of Methanothermobacter marburgensis (strain DSM 2133 / 14651 / NBRC 100331 / OCM 82 / Marburg): 4 reactions and 3 genes.
The model assigns no subsystems; reactions are grouped by the KEGG pathway of their KEGG reaction, so a group may be only a fragment of its pathway. Arrows are two-way because the pipeline did not curate directions.

1. 3,4-Dihydroxy-L-phenylalanine carboxy-lyase, EC 4.1.1.25, 4.1.1.28
   H(+) + L-dopa zwitterion <=> CO(2) + dopamine  (intracellular)
   Genes: mfnA [MTBMA_c15000]
   KEGG R02080

2. L-tyrosine carboxy-lyase (tyramine-forming), EC 4.1.1.25, 4.1.1.28
   H(+) + L-tyrosine zwitterion <=> CO(2) + tyramine  (intracellular)
   Genes: mfnA [MTBMA_c15000]
   KEGG R00736

3. L-tyrosine:2-oxoglutarate aminotransferase, EC 2.6.1.1, 2.6.1.5, 2.6.1.57, 2.6.1.9
   2-oxoglutarate + L-tyrosine zwitterion <=> 3-(4-hydroxyphenyl)pyruvate + L-glutamate  (intracellular)
   Genes: MTBMA_RS02285 [MTBMA_c04630] or hisC [MTBMA_c01730]
   KEGG R00734

4. L-Tyrosine:oxygen oxidoreductase (deaminating), EC 1.4.3.2
   H(+) + H2O + dioxygen + L-tyrosine zwitterion <=> H(+) + NH4(+) + 3-(4-hydroxyphenyl)pyruvate + hydrogen peroxide  (intracellular)
   Genes: hisC [MTBMA_c01730] or MTBMA_RS02285 [MTBMA_c04630]
   KEGG R00729

Subsystem: Isoquinoline alkaloid biosynthesis